pyruvate fermentation to butanol II (engineered) in an organism or community that the file does not name
Subsystem of filtered-Reactions.tbl (DriesClose/Validation-PaRMMoSaHN), a genome-scale metabolic model of an organism or community that the file does not name. It holds 4 reactions and 2 genes.

- 2 Acetyl-CoA <-> CoA + Acetoacetyl-CoA in the cytosol. Acetyl-CoA:acetyl-CoA C-acetyltransferase (EC 2.3.1.16, 2.3.1.9), encoded by KDHFCO_04870.
- NAD + CoA + Butanal <-> H+ + NADH + Butyryl-CoA in the cytosol. butanal:NAD+ oxidoreductase (CoA-acylating) (EC 1.2.1.57), encoded by KDHFCO_12640.
- NADP + CoA + Butanal <-> H+ + NADPH + Butyryl-CoA in the cytosol. butanal:NADP+ oxidoreductase (CoA-acylating) (EC 1.2.1.57), encoded by KDHFCO_12640.
- Acetyl-CoA + Butyryl-CoA <-> CoA + 3-Oxohexanoyl-CoA in the cytosol. butanoyl-CoA:acetyl-CoA C-butanoyltransferase (EC 2.3.1.9, 2.3.1.16), encoded by KDHFCO_04870.